A KEGG organism pathway
Organism: Treponema sp. OMZ 803 (Prokaryotes > Bacteria > Spirochaetota > Treponema)
Projected from a reference pathway through KEGG orthologs, so not all of it need apply to this organism.
Only part of this genome's gene assignments is listed here.

Reaction sequence 1 (genes listed for only part of it)
1. alpha-D-Glucose => alpha-D-Glucose 6-phosphate. Reaction R01786 or R02189 or R09085.
2. alpha-D-Glucose 6-phosphate <=> D-Fructose 6-phosphate. Reaction R13199.
3. D-Fructose 6-phosphate => D-Fructose 1,6-bisphosphate. ATP + D-Fructose 6-phosphate <=> ADP + D-Fructose 1,6-bisphosphate (R00756, EC 2.7.1.11). Catalysed by ATP-dependent phosphofructokinase / diphosphate-dependent phosphofructokinase: ABH09_03105.
4. D-Fructose 1,6-bisphosphate <=> Glycerone phosphate + D-Glyceraldehyde 3-phosphate. Reaction R01068.
5. Glycerone phosphate <=> D-Glyceraldehyde 3-phosphate. D-Glyceraldehyde 3-phosphate <=> Glycerone phosphate (R01015, EC 5.3.1.1). Catalysed by triosephosphate isomerase (TIM): ABH09_06820.
6. D-Glyceraldehyde 3-phosphate <=> 3-Phospho-D-glyceroyl phosphate. D-Glyceraldehyde 3-phosphate + Orthophosphate + NAD+ <=> 3-Phospho-D-glyceroyl phosphate + NADH + H+ (R01061, EC 1.2.1.12). Catalysed by glyceraldehyde 3-phosphate dehydrogenase (phosphorylating): gap (ABH09_10120).
7. 3-Phospho-D-glyceroyl phosphate <=> 3-Phospho-D-glycerate. Reaction R01512.
8. 3-Phospho-D-glycerate <=> 2-Phospho-D-glycerate. 2-Phospho-D-glycerate <=> 3-Phospho-D-glycerate (R01518, EC 5.4.2.11). Catalysed by 2,3-bisphosphoglycerate-dependent phosphoglycerate mutase: gpmA (ABH09_05910), ABH09_08990.
9. 2-Phospho-D-glycerate <=> Phosphoenolpyruvate. 2-Phospho-D-glycerate <=> Phosphoenolpyruvate + H2O (R00658, EC 4.2.1.11). Catalysed by enolase 1/2/3: eno (ABH09_03280).
10. Phosphoenolpyruvate => Pyruvate. ATP + Pyruvate <=> ADP + Phosphoenolpyruvate (R00200, EC 2.7.1.40). Catalysed by pyruvate kinase: pyk (ABH09_02715).

Reaction sequence 2
1. Acetyl-CoA <=> Acetyl phosphate. Acetyl-CoA + Orthophosphate <=> CoA + Acetyl phosphate (R00230, EC 2.3.1.8). Catalysed by phosphate acetyltransferase: pta (ABH09_12140).
2. Acetyl phosphate <=> Acetate. ATP + Acetate <=> ADP + Acetyl phosphate (R00315, EC 2.7.2.1). Catalysed by acetate kinase: ABH09_03060.

Reaction sequence 3 (genes listed for only part of it)
1. beta-D-Glucose 6-phosphate => D-Glucono-1,5-lactone 6-phosphate. Reaction R02736 or R10907.
2. D-Glucono-1,5-lactone 6-phosphate => 6-Phospho-D-gluconate. Reaction R02035.
3. 6-Phospho-D-gluconate => D-Ribulose 5-phosphate. 6-Phospho-D-gluconate + NADP+ <=> D-Ribulose 5-phosphate + CO2 + NADPH + H+ (R01528, EC 1.1.1.44). Catalysed by 6-phosphogluconate dehydrogenase: gnd (ABH09_09680). Alternatively: 6-Phospho-D-gluconate + NAD+ <=> D-Ribulose 5-phosphate + CO2 + NADH + H+ (R10221, EC 1.1.1.343). Catalysed by 6-phosphogluconate dehydrogenase: gnd.
4. D-Ribulose 5-phosphate <=> D-Xylulose 5-phosphate (R01529, EC 5.1.3.1). Catalysed by ribulose-phosphate 3-epimerase: rpe (ABH09_08830).
5. From the product of step 3: D-Ribulose 5-phosphate <=> D-Ribose 5-phosphate. D-Ribose 5-phosphate <=> D-Ribulose 5-phosphate (R01056, EC 5.3.1.6). Catalysed by ribose 5-phosphate isomerase A: rpiA (ABH09_09610); ribose 5-phosphate isomerase B: rpiB (ABH09_03710).
6. D-Ribose 5-phosphate + D-Xylulose 5-phosphate <=> Sedoheptulose 7-phosphate + D-Glyceraldehyde 3-phosphate. Sedoheptulose 7-phosphate + D-Glyceraldehyde 3-phosphate <=> D-Ribose 5-phosphate + D-Xylulose 5-phosphate (R01641, EC 2.2.1.1). Catalysed by transketolase: tkt (ABH09_05820).
7. Sedoheptulose 7-phosphate + D-Glyceraldehyde 3-phosphate <=> D-Erythrose 4-phosphate + D-Fructose 6-phosphate. Reaction R08575.
8. D-Erythrose 4-phosphate + D-Xylulose 5-phosphate <=> D-Fructose 6-phosphate + D-Glyceraldehyde 3-phosphate. D-Fructose 6-phosphate + D-Glyceraldehyde 3-phosphate <=> D-Erythrose 4-phosphate + D-Xylulose 5-phosphate (R01067, EC 2.2.1.1). Catalysed by transketolase: tkt.
9. D-Fructose 6-phosphate <=> alpha-D-Glucose 6-phosphate. Reaction R13199.
10. alpha-D-Glucose 6-phosphate => beta-D-Glucose 6-phosphate. Reaction R02739.

Further reactions
  Acetyl-CoA => Malonyl-CoA. ATP + Acetyl-CoA + HCO3- <=> ADP + Orthophosphate + Malonyl-CoA (R00742, EC 6.4.1.2). Catalysed by acetyl-CoA carboxylase biotin carboxyl carrier protein: accB (ABH09_01540).
  Crotonoyl-CoA <=> (S)-3-Hydroxybutanoyl-CoA. (S)-3-Hydroxybutanoyl-CoA <=> Crotonoyl-CoA + H2O (R03026, EC 4.2.1.150). Catalysed by short-chain-enoyl-CoA hydratase: ABH09_04955.
  Acetyl-CoA <=> Pyruvate. 2 Reduced ferredoxin + Acetyl-CoA + CO2 + 2 H+ <=> 2 Oxidized ferredoxin + Pyruvate + CoA (R01196, EC 1.2.7.1). Catalysed by pyruvate-ferredoxin/flavodoxin oxidoreductase: nifJ (ABH09_10490).
  Acetyl-CoA <=> Pyruvate. Pyruvate + CoA + Oxidized flavodoxin <=> Acetyl-CoA + CO2 + Reduced flavodoxin (R10866, EC 1.2.8.1). Catalysed by pyruvate-ferredoxin/flavodoxin oxidoreductase: nifJ.
  Pyruvate => Phosphoenolpyruvate. ATP + Pyruvate + Orthophosphate <=> AMP + Phosphoenolpyruvate + Diphosphate (R00206, EC 2.7.9.1). Catalysed by pyruvate, orthophosphate dikinase: ABH09_09045.
  Formate + Tetrahydrofolate => 10-Formyltetrahydrofolate. Tetrahydrofolate + Formate + ATP <=> ADP + Orthophosphate + 10-Formyltetrahydrofolate (R00943, EC 6.3.4.3). Catalysed by formate--tetrahydrofolate ligase: ABH09_12190.
  D-Ribose 5-phosphate <=> 5-Phospho-alpha-D-ribose 1-diphosphate. ATP + D-Ribose 5-phosphate <=> AMP + 5-Phospho-alpha-D-ribose 1-diphosphate (R01049, EC 2.7.6.1). Catalysed by ribose-phosphate pyrophosphokinase: prs (ABH09_11780).
  Succinate semialdehyde <=> 4-Hydroxybutanoic acid. 4-Hydroxybutanoic acid + NAD+ <=> Succinate semialdehyde + NADH + H+ (R01644, EC 1.1.1.61). Catalysed by 4-hydroxybutyrate dehydrogenase: ABH09_07350.
  Crotonoyl-CoA => Butanoyl-CoA. Butanoyl-CoA + NAD+ <=> Crotonoyl-CoA + NADH + H+ (R01171, EC 1.3.1.44). Catalysed by enoyl-[acyl-carrier protein] reductase / trans-2-enoyl-CoA reductase (NAD+): ABH09_01545.
  (S)-3-Hydroxybutanoyl-CoA <=> Acetoacetyl-CoA. (S)-3-Hydroxybutanoyl-CoA + NADP+ <=> Acetoacetyl-CoA + NADPH + H+ (R01976, EC 1.1.1.157). Catalysed by 3-hydroxybutyryl-CoA dehydrogenase: ABH09_09635.
  L-Serine => Ammonia + Pyruvate. L-Serine <=> Pyruvate + Ammonia (R00220, EC 4.3.1.17). Catalysed by L-serine dehydratase: sdaAB (ABH09_06825), sdaAA (ABH09_06830).
  Ammonia => Carbamoyl phosphate. ATP + Ammonia + HCO3- <=> ADP + Carbamoyl phosphate + H2O (R00150, EC 2.7.2.2). Catalysed by carbamate kinase: arcC (ABH09_02490).

The pathway described above: Carbon metabolism - Treponema sp. OMZ 803
KEGG pathway trp01200
Class: Pathway map

Carbon metabolism is the most basic aspect of life. This map presents an overall view of central carbon metabolism, where the number of carbons is shown for each compound denoted by a circle, excluding a cofactor (CoA, CoM, THF, or THMPT) that is replaced by an asterisk. The map contains carbon utilization pathways of glycolysis (map00010), pentose phosphate pathway (map00030), and citrate cycle (map00020), and six known carbon fixation pathways (map00710 and map00720) as well as some pathways of methane metabolism (map00680). The six carbon fixation pathways are: (1) reductive pentose phosphate cycle (Calvin cycle) in plants and cyanobacteria that perform oxygenic photosynthesis, (2) reductive citrate cycle in photosynthetic green sulfur bacteria and some chemolithoautotrophs, (3) 3-hydroxypropionate bi-cycle in photosynthetic green nonsulfur bacteria, two variants of 4-hydroxybutyrate pathways in Crenarchaeota called (4) hydroxypropionate-hydroxybutyrate cycle and (5) dicarboxylate-hydroxybutyrate cycle, and (6) reductive acetyl-CoA pathway in methanogenic bacteria.

Modules complete in this genome
  Glycolysis, core module involving three-carbon compounds (M00002)
  PRPP biosynthesis, ribose-5P => PRPP (M00005)
  Glycolysis (Embden-Meyerhof pathway), glucose => pyruvate (M00001)
  Phosphate acetyltransferase-acetate kinase pathway, acetyl-CoA => acetate (M00579)
  Pyruvate oxidation, pyruvate => acetyl-CoA (M00307)
